One subsystem of Path2Models BMID000000140406, a genome-scale metabolic model of Micavibrio aeruginosavorus (strain ARL-13): 1 reaction and 1 gene.
The model assigns no subsystems; reactions are grouped by the KEGG pathway of their KEGG reaction, so a group may be only a fragment of its pathway. Arrows are two-way because the pipeline did not curate directions.

- H2O + dTDP-4-dehydro-6-deoxy-alpha-D-glucose <=> dTDP-alpha-D-glucose in the intracellular. dTDPglucose 4,6-hydro-lyase (EC 4.2.1.46), encoded by MICA_990. KEGG R06513.

Subsystem: Polyketide sugar unit biosynthesis